JB_bin_2_pep (JianfengLiu1/Biohydrogen_GEMs_iMeta): Transport, Outer Membrane
Organism: an organism or community that the file does not name
8 reactions.
The model file names no subsystems; reactions are grouped by the subsystem or pathway that their identifiers have in BiGG, VMH, KEGG or MetaCyc, so a group may be only a fragment of its pathway.

- Carbon monoxide [extracellular space] ⇌ Carbon monoxide [periplasm]. Co transport via diffusion (extracellular to periplasm), spontaneous (no gene).
Boundary reactions, extracellular space, leaves the system: Dodecanoate (n-C12:0); Hexadecanoate (n-C16:0); Octadecanoate (n-C18:0); Octadecenoate (n-C18:1); Tetradecanoate (n-C14:0); Tetradecenoate (n-C14:1).
Boundary reactions, extracellular space, both ways: 1-O-methyl-Beta-D-glucuronate.